MegaModel for ASV04297;seqs=595;samples=13 from 2 members (ModelSEED/MicrobiomeNotebooks): Fructose and mannose metabolism
Organism: an organism or community that the file does not name
3 reactions and 5 genes.
The model file names no subsystems; reactions are grouped by the subsystem or pathway that their identifiers have in BiGG, VMH, KEGG or MetaCyc, so a group may be only a fragment of its pathway.

reaction | equation | compartment | EC | gene rule | PMID
F6PE4PL: D-Fructose-6-phosphate D-erythrose-4-phosphate-lyase | D-Fructose 6-phosphate + phosphate -> Acetyl phosphate + D-Erythrose 4-phosphate + H2O | cytosol | 4.1.2.22 | FC14_RS03770 | -
FBA2: D-Fructose 1-Phosphate D-Glyceraldehyde-3-Phosphate-Lyase | D-Fructose 1-phosphate <-> Dihydroxyacetone phosphate + D-Glyceraldehyde | cytosol | 4.1.2.13 | FC14_RS02285 or FC14_RS02620 | -
MANA4: Alpha-galactosidase (EC 3.2.1.22) | mannotriose (beta-1,4) + H2O <-> D-Galactose + Melibiose | cytosol | 3.2.1.22 | FC14_RS00020 or FC14_RS03970 | -

Genes: FC14_RS03770, FC14_RS02285, FC14_RS02620, FC14_RS00020, FC14_RS03970